SRR9274648.asm1 (Gibbons-Lab/2021_microbiome_course_data): Valine, leucine and isoleucine degradation
Organism: an organism or community that the file does not name
5 reactions and 3 genes.
The model file names no subsystems; reactions are grouped by the subsystem or pathway that their identifiers have in BiGG, VMH, KEGG or MetaCyc, so a group may be only a fragment of its pathway.

- 3-Methylbut-2-enoyl-CoA + ATP + Bicarbonate => 3-Methylglutaconyl-CoA + ADP + H+ + Phosphate in the cytosol. Methylcrotonoyl-CoA carboxylase (EC 6.4.1.4), encoded by k141_11_100 and k141_11_101.
- 3-Methylglutaconyl-CoA + H2O <=> Hydroxymethylglutaryl CoA in the cytosol. Methylglutaconyl-CoA hydratase (EC 4.2.1.18), no gene assigned.
- 4-Methyl-2-oxopentanoate + CoA + NAD+ <=> CO2 + Isovaleryl-CoA + NADH in the cytosol. 2-oxoisovalerate dehydrogenase (acylating; 4-methyl-2-oxopentaoate) (EC 1.2.1.25), encoded by k141_31_60.
- 3-Methyl-2-oxobutanoate + CoA + NAD+ => CO2 + Isobutyryl-CoA + NADH in the cytosol. 2-oxoisovalerate dehydrogenase (acylating; 3-methyl-2-oxobutanoate) (EC 1.2.1.25), encoded by k141_31_60.
- (S)-3-Methyl-2-oxopentanoate + CoA + NAD+ => 2-Methylbutanoyl-CoA + CO2 + NADH in the cytosol. 2-oxoisovalerate dehydrogenase (acylating; 3-methyl-2-oxopentanoate) (EC 1.2.1.25), encoded by k141_31_60.